One subsystem of AGORA2 Streptococcus pneumoniae PCS70012, a genome-scale metabolic model of Streptococcus pneumoniae PCS70012, version 2.01: 11 reactions and 8 genes.

1. acyl-carrier protein synthase, EC 2.7.8.7
   apoprotein + CoA → acyl carrier protein + H+ + adenosine 3,5-bismonophosphate(4-)  (cytosol)
   Genes: PCS70012_RS04255

2. 3-methyl-2-oxobutanoate hydroxymethyltransferase, EC 2.1.2.11
   3-methyl-2-oxobutanoate + H2O + 5,10-Methylenetetrahydrofolate → 2-Dehydropantoate + 5,6,7,8-Tetrahydrofolate  (cytosol)

3. 2 dehydropantoate 2 reductase, EC 1.1.1.169
   2-Dehydropantoate + H+ + NADPH ⇌ NADP+ + (R)-Pantoate  (cytosol)
   Genes: PCS70012_RS09915

4. pantothenate synthase, EC 6.3.2.1
   beta-alanine + ATP + (R)-Pantoate → AMP + H+ + (R)-Pantothenate + Diphosphate  (cytosol)

5. Pantothenate Kinase, EC 2.7.1.33
   ATP + (R)-Pantothenate → D-4-Phosphopantothenate + ADP + H+  (cytosol)
   Genes: 1159085.3.1017_7.peg

6. Phosphopantothenate-Cysteine Ligase, EC 6.3.2.-, 6.3.2.5
   D-4-Phosphopantothenate + ATP + L-cysteine → N-((R)-4-Phosphopantothenoyl)-L-cysteine + AMP + H+ + Diphosphate  (cytosol)
   Genes: PCS70012_RS06370

7. Phosphopantothenoylcysteine Decarboxylase, EC 4.1.1.36
   N-((R)-4-Phosphopantothenoyl)-L-cysteine + H+ → CO2 + Pantetheine 4-phosphate  (cytosol)
   Genes: 1159085.3.641.peg

8. Phosphopantetheine Adenylyltransferase (Ec 2.7.7.3)
   ATP + H+ + Pantetheine 4-phosphate → Dephospho-CoA + Diphosphate  (cytosol)
   Genes: 1159085.3.1904_15.peg

9. Dephospho Coenzyme A Kinase, EC 2.7.1.24
   ATP + Dephospho-CoA → ADP + CoA + H+  (cytosol)
   Genes: 1159085.3.877_12.peg

10. ATP:Pantothenate 4-Phosphotransferase, EC 2.7.1.33
   ATP + pantetheine ⇌ ADP + H+ + Pantetheine 4-phosphate  (cytosol)
   Genes: 1159085.3.1017_7.peg

11. (R)-4-Phosphopantothenate:L-Cysteine Ligase Ec:6.3.2.5
   D-4-Phosphopantothenate + CTP + L-cysteine → N-((R)-4-Phosphopantothenoyl)-L-cysteine + CMP + H+ + Diphosphate  (cytosol)
   Genes: 1159085.3.642.peg

Genes: PCS70012_RS04255, 1159085.3.877_12.peg, PCS70012_RS09915, 1159085.3.1017_7.peg, 1159085.3.641.peg, PCS70012_RS06370, 1159085.3.1904_15.peg, 1159085.3.642.peg

Subsystem: CoA synthesis